A KEGG organism pathway
Organism: Coturnix japonica (Japanese quail) (Eukaryotes > Animals > Birds > Galliformes) (part 5 of 14)
Genes are placed on KEGG's reference pathway by orthology. The organism may not use every step.

Reaction sequence 59:
3. O-Phospho-L-serine <=> L-Serine. O-Phospho-L-serine + H2O <=> L-Serine + Orthophosphate (R00582, EC 3.1.3.3). Catalysed by phosphoserine phosphatase: PSPH (107322448).

Reaction sequence 60:
1. L-Glutamate <=> 4-Aminobutanoate. L-Glutamate <=> 4-Aminobutanoate + CO2 (R00261, EC 4.1.1.15). Catalysed by glutamate decarboxylase: GAD2 (107308980), GAD1 (107316717).
2. 4-Aminobutanoate <=> Succinate semialdehyde. 4-Aminobutanoate + 2-Oxoglutarate <=> Succinate semialdehyde + L-Glutamate (R01648, EC 2.6.1.19). Catalysed by 4-aminobutyrate aminotransferase / (S)-3-amino-2-methylpropionate transaminase: ABAT (107320833).
3. Succinate semialdehyde <=> Succinate. Succinate semialdehyde + NAD+ + H2O <=> Succinate + NADH + H+ (R00713, EC 1.2.1.24). Catalysed by succinate-semialdehyde dehydrogenase: ALDH5A1 (107309742).

Reaction sequence 61:
1. Dimethylallyl diphosphate + Isopentenyl diphosphate <=> Geranyl diphosphate. Dimethylallyl diphosphate + Isopentenyl diphosphate <=> Diphosphate + Geranyl diphosphate (R01658, EC 2.5.1.1). Catalysed by farnesyl diphosphate synthase: FDPS (107324526); geranylgeranyl diphosphate synthase, type III: GGPS1 (107311374).
2. Geranyl diphosphate + Isopentenyl diphosphate <=> trans,trans-Farnesyl diphosphate. Geranyl diphosphate + Isopentenyl diphosphate <=> Diphosphate + trans,trans-Farnesyl diphosphate (R02003, EC 2.5.1.10). Catalysed by farnesyl diphosphate synthase: FDPS; geranylgeranyl diphosphate synthase, type III: GGPS1.
3. trans,trans-Farnesyl diphosphate + Isopentenyl diphosphate <=> Geranylgeranyl diphosphate. trans,trans-Farnesyl diphosphate + Isopentenyl diphosphate <=> Diphosphate + Geranylgeranyl diphosphate (R02061, EC 2.5.1.29). Catalysed by geranylgeranyl diphosphate synthase, type III: GGPS1.

Reaction sequence 62:
1. 1D-myo-Inositol 1,3,4-trisphosphate <=> 1D-myo-Inositol 1,3,4,6-tetrakisphosphate. ATP + 1D-myo-Inositol 1,3,4-trisphosphate <=> ADP + 1D-myo-Inositol 1,3,4,6-tetrakisphosphate (R03429, EC 2.7.1.159). Catalysed by inositol-1,3,4-trisphosphate 5/6-kinase / inositol-tetrakisphosphate 1-kinase: ITPK1 (107315185).
2. 1D-myo-Inositol 1,3,4,6-tetrakisphosphate <=> 1D-myo-Inositol 1,3,4,5,6-pentakisphosphate. ATP + 1D-myo-Inositol 1,3,4,6-tetrakisphosphate <=> ADP + 1D-myo-Inositol 1,3,4,5,6-pentakisphosphate (R03478, EC 2.7.1.140). Catalysed by inositol-polyphosphate multikinase: IPMK (107315641).
3. 1D-myo-Inositol 1,3,4,5,6-pentakisphosphate <=> Phytic acid. Phytic acid + ADP <=> 1D-myo-Inositol 1,3,4,5,6-pentakisphosphate + ATP (R05202, EC 2.7.1.158). Catalysed by inositol-pentakisphosphate 2-kinase: IPPK (107319660).

Reaction sequence 63:
1. (Gal)2 (GlcA)1 (Xyl)1 (Ser)1 <=> (Gal)2 (GalNAc)1 (GlcA)1 (Xyl)1 (Ser)1. UDP-N-acetyl-D-galactosamine + G00157 <=> UDP + G00158 (R05929, EC 2.4.1.174). Catalysed by chondroitin sulfate N-acetylgalactosaminyltransferase 1/2: CSGALNACT1 (107313214), CSGALNACT2 (107315593).
2. (Gal)2 (GalNAc)1 (GlcA)1 (Xyl)1 (Ser)1 <=> (Gal)2 (GalNAc)1 (GlcA)2 (Xyl)1 (Ser)1. UDP-D-glucuronate + G00158 <=> UDP + G00159 (R05931, EC 2.4.1.226). Catalysed by chondroitin polymerizing factor: CHPF (107316900); chondroitin polymerizing factor 2: CHPF2 (107308711); chondroitin sulfate synthase: CHSY3 (107306320), CHSY1 (107318958).
3. (Gal)2 (GalNAc)1 (GlcA)2 (Xyl)1 (Ser)1 <=> (Gal)2 (GalNAc)2 (GlcA)2 (Xyl)1 (Ser)1. UDP-N-acetyl-D-galactosamine + G00159 <=> UDP + G00160 (R05932, EC 2.4.1.175). Catalysed by chondroitin polymerizing factor: CHPF; chondroitin sulfate synthase: CHSY3, CHSY1.

Reaction sequence 64:
1. (Gal)2 (GlcA)1 (Xyl)1 (Ser)1 <=> (Gal)2 (GlcA)1 (GlcNAc)1 (Xyl)1 (Ser)1. UDP-N-acetyl-D-glucosamine + G00157 <=> UDP + G00162 (R05930, EC 2.4.1.223). Catalysed by alpha-1,4-N-acetylglucosaminyltransferase EXTL2: EXTL2 (107317515); alpha-1,4-N-acetylglucosaminyltransferase EXTL3: EXTL3 (107312356).
2. (Gal)2 (GlcA)1 (GlcNAc)1 (Xyl)1 (Ser)1 <=> (Gal)2 (GlcA)2 (GlcNAc)1 (Xyl)1 (Ser)1. UDP-D-glucuronate + G00162 <=> UDP + G00163 (R05935, EC 2.4.1.225). Catalysed by glucuronyl/N-acetylglucosaminyl transferase EXT1: EXT1 (107310492), EXTL1 (107324063); glucuronyl/N-acetylglucosaminyl transferase EXT2: EXT2 (107314816).
3. (Gal)2 (GlcA)2 (GlcNAc)1 (Xyl)1 (Ser)1 <=> (Gal)2 (GlcA)2 (GlcNAc)2 (Xyl)1 (Ser)1. UDP-N-acetyl-D-glucosamine + G00163 <=> UDP + G00164 (R05936, EC 2.4.1.224). Catalysed by alpha-1,4-N-acetylglucosaminyltransferase EXTL3: EXTL3.

Reaction sequence 65:
1. L-Arginine <=> Guanidinoacetate. L-Arginine + Glycine <=> L-Ornithine + Guanidinoacetate (R00565, EC 2.1.4.1). Catalysed by glycine amidinotransferase: GATM (107318710).
2. Guanidinoacetate <=> Creatine. S-Adenosyl-L-methionine + Guanidinoacetate <=> S-Adenosyl-L-homocysteine + Creatine (R01883, EC 2.1.1.2). Catalysed by guanidinoacetate N-methyltransferase: GAMT (107325467).
3. Creatine <=> Phosphocreatine. ATP + Creatine <=> ADP + Phosphocreatine (R01881, EC 2.7.3.2). Catalysed by creatine kinase: CKMT2 (107306543), CKB (107315300), CKMT1A (107318994).
4. Phosphocreatine <=> Creatinine. Phosphocreatine <=> Creatinine + Orthophosphate (R07420). Non-enzymatic.

Reaction sequence 66:
1. L-Glutamate <=> L-Glutamyl 5-phosphate. ATP + L-Glutamate <=> ADP + L-Glutamyl 5-phosphate (R00239, EC 2.7.2.11). Catalysed by delta-1-pyrroline-5-carboxylate synthetase: ALDH18A1 (107316280).
2. L-Glutamyl 5-phosphate <=> L-Glutamate 5-semialdehyde. L-Glutamate 5-semialdehyde + Orthophosphate + NADP+ <=> L-Glutamyl 5-phosphate + NADPH + H+ (R03313, EC 1.2.1.41). Catalysed by delta-1-pyrroline-5-carboxylate synthetase: ALDH18A1.
3. L-Glutamate 5-semialdehyde <=> (S)-1-Pyrroline-5-carboxylate. L-Glutamate 5-semialdehyde <=> (S)-1-Pyrroline-5-carboxylate + H2O (R03314). Non-enzymatic.
4. (S)-1-Pyrroline-5-carboxylate <=> L-Proline. Reaction R01251 (PYCR3, PYCR1), as in step 3 of reaction sequence 57.

Reaction sequence 67:
1. Triacylglycerol <=> 1,2-Diacyl-sn-glycerol. Triacylglycerol + H2O <=> 1,2-Diacyl-sn-glycerol + Fatty acid (R02250, EC 3.1.1.3). Catalysed by bile salt-stimulated lipase: CEL (107321688); pancreatic triacylglycerol lipase: 107316185; pancreatic lipase-related protein 3: 107316166, 107316186; patatin-like phospholipase domain-containing protein 2: PNPLA2 (107314514), 107317383; hepatic triacylglycerol lipase: LIPC (107318512); endothelial lipase: LIPG (107305713).
2. 1,2-Diacyl-sn-glycerol <=> 1-Acylglycerol. 1,2-Diacyl-sn-glycerol + H2O <=> 1-Acylglycerol + Fatty acid (R02687, EC 3.1.1.3). Catalysed by bile salt-stimulated lipase: CEL; pancreatic triacylglycerol lipase: 107316185; pancreatic lipase-related protein 3: 107316166, 107316186; patatin-like phospholipase domain-containing protein 2: PNPLA2, 107317383; hepatic triacylglycerol lipase: LIPC; endothelial lipase: LIPG.
3. 1-Acylglycerol <=> Glycerol. 1-Acylglycerol + H2O <=> Glycerol + Fatty acid (R01351, EC 3.1.1.23). Catalysed by acylglycerol lipase: MGLL (107319894).

Reaction sequence 68:
1. Propanoyl-CoA <=> (S)-Methylmalonyl-CoA. ATP + Propanoyl-CoA + HCO3- <=> ADP + Orthophosphate + (S)-Methylmalonyl-CoA (R01859, EC 6.4.1.3). Catalysed by propionyl-CoA carboxylase alpha subunit: PCCA (107307977); propionyl-CoA carboxylase beta subunit: PCCB (107317853).
2. (S)-Methylmalonyl-CoA <=> (R)-Methylmalonyl-CoA. (R)-Methylmalonyl-CoA <=> (S)-Methylmalonyl-CoA (R02765, EC 5.1.99.1). Catalysed by methylmalonyl-CoA/ethylmalonyl-CoA epimerase: MCEE (107318559).
3. (R)-Methylmalonyl-CoA <=> Succinyl-CoA (R00833, EC 5.4.99.2). Catalysed by methylmalonyl-CoA mutase: MMUT (107312447).

Reaction sequence 69:
1. Choline <=> Betaine aldehyde. Choline + Acceptor <=> Betaine aldehyde + Reduced acceptor (R01025, EC 1.1.99.1). Catalysed by choline dehydrogenase: CHDH (107319875).
2. Betaine aldehyde <=> Betaine. Betaine aldehyde + NAD+ + H2O <=> Betaine + NADH + 2 H+ (R02565, EC 1.2.1.8). Catalysed by aldehyde dehydrogenase family 7 member A1: ALDH7A1. Alternatively: Betaine aldehyde + NADP+ + H2O <=> Betaine + NADPH + 2 H+ (R02566, EC 1.2.1.8). Catalysed by aldehyde dehydrogenase family 7 member A1: ALDH7A1.

Reaction sequence 70:
1. Lactosylceramide <=> GM3. CMP-N-acetylneuraminate + Lactosylceramide <=> CMP + GM3 (R05937, EC 2.4.3.9). Catalysed by lactosylceramide alpha-2,3-sialyltransferase (sialyltransferase 9): ST3GAL5 (107314000).
2. GM3 <=> GD3. CMP-N-acetylneuraminate + GM3 <=> CMP + GD3 (R05940, EC 2.4.3.8). Catalysed by alpha-N-acetylneuraminate alpha-2,8-sialyltransferase (sialyltransferase 8A): ST8SIA1 (107317147).
3. GD3 <=> GT3. CMP-N-acetylneuraminate + GD3 <=> CMP + GT3 (R05947, EC 2.4.3.8). Catalysed by alpha-N-acetyl-neuraminate alpha-2,8-sialyltransferase (sialyltransferase 8E): ST8SIA5 (107325921); alpha-N-acetylneuraminate alpha-2,8-sialyltransferase (sialyltransferase 8A): ST8SIA1.

Reaction sequence 71:
1. Choline <=> Choline phosphate. ATP + Choline <=> ADP + Choline phosphate (R01021, EC 2.7.1.32). Catalysed by choline/ethanolamine kinase: CHKA (107314521).
2. Choline phosphate <=> CDP-choline. CTP + Choline phosphate <=> Diphosphate + CDP-choline (R01890, EC 2.7.7.15). Catalysed by choline-phosphate cytidylyltransferase: PCYT1A (107318216), PCYT1B (107325181).
3. CDP-choline <=> Phosphatidylcholine. CDP-choline + 1,2-Diacyl-sn-glycerol <=> CMP + Phosphatidylcholine (R01321, EC 2.7.8.2). Catalysed by diacylglycerol cholinephosphotransferase: CHPT1 (107316205); choline/ethanolamine phosphotransferase: CEPT1 (107324694).

Reaction sequence 72:
1. Phosphatidylethanolamine <=> Phosphatidyl-N-methylethanolamine. S-Adenosyl-L-methionine + Phosphatidylethanolamine <=> S-Adenosyl-L-homocysteine + Phosphatidyl-N-methylethanolamine (R02056, EC 2.1.1.17). Catalysed by phosphatidylethanolamine/phosphatidyl-N-methylethanolamine N-methyltransferase: PEMT (107320620).
2. Phosphatidyl-N-methylethanolamine <=> Phosphatidyl-N-dimethylethanolamine. S-Adenosyl-L-methionine + Phosphatidyl-N-methylethanolamine <=> S-Adenosyl-L-homocysteine + Phosphatidyl-N-dimethylethanolamine (R03424, EC 2.1.1.71). Catalysed by phosphatidylethanolamine/phosphatidyl-N-methylethanolamine N-methyltransferase: PEMT.
3. Phosphatidyl-N-dimethylethanolamine <=> Phosphatidylcholine. S-Adenosyl-L-methionine + Phosphatidyl-N-dimethylethanolamine <=> S-Adenosyl-L-homocysteine + Phosphatidylcholine (R01320, EC 2.1.1.71). Catalysed by phosphatidylethanolamine/phosphatidyl-N-methylethanolamine N-methyltransferase: PEMT.

Reaction sequence 73:
1. Ethanolamine <=> Ethanolamine phosphate. ATP + Ethanolamine <=> ADP + Ethanolamine phosphate (R01468, EC 2.7.1.82). Catalysed by ethanolamine kinase: ETNK1 (107317215), ETNK2 (107324674); choline/ethanolamine kinase: CHKA.
2. Ethanolamine phosphate <=> CDP-ethanolamine. CTP + Ethanolamine phosphate <=> Diphosphate + CDP-ethanolamine (R02038, EC 2.7.7.14). Catalysed by ethanolamine-phosphate cytidylyltransferase: PCYT2 (107322165).
3. CDP-ethanolamine <=> Phosphatidylethanolamine. CDP-ethanolamine + 1,2-Diacyl-sn-glycerol <=> CMP + Phosphatidylethanolamine (R02057, EC 2.7.8.1). Catalysed by ethanolaminephosphotransferase: 107310144, SELENOI (107312389); choline/ethanolamine phosphotransferase: CEPT1.

Reaction sequence 74 (genes listed for only part of it):
1. D-Glucose 1-phosphate <=> UDP-glucose. Reaction R00289 (UGP2), as in step 1 of reaction sequence 22.
2. UDP-glucose <=> Amylose. UDP-glucose + Amylose <=> UDP + Amylose (R00292, EC 2.4.1.11). Catalysed by glycogen synthase: GYS2 (107316995); glycogenin: GYG2 (107305955), GYG1 (107318416).
3. From the substrate of step 1: D-Glucose 1-phosphate <=> ADP-glucose. Reaction R00948. No gene is listed for this step.
4. ADP-glucose <=> Amylose. Reaction R02421. No gene is listed for this step.
5. Amylose <=> Starch (R02110, EC 2.4.1.18). Catalysed by 1,4-alpha-glucan branching enzyme: GBE1 (107322246).

Reaction sequence 75:
1. Octanoyl-[acp] <=> [Glycine cleavage system H]-N6-octanoyl-L-lysine. Octanoyl-[acp] + Glycine cleavage system H <=> [Glycine cleavage system H]-N6-octanoyl-L-lysine + Acyl-carrier protein (R12428, EC 2.3.1.181). Catalysed by lipoyl(octanoyl) transferase 2: LIPT2 (107308623).
2. [Glycine cleavage system H]-N6-octanoyl-L-lysine <=> Dihydrolipoylprotein. [Glycine cleavage system H]-N6-octanoyl-L-lysine + [Fe-S] cluster scaffold protein carrying a [4Fe-4S]2+ cluster + 2 S-Adenosyl-L-methionine + 2 Reduced [2Fe-2S] ferredoxin + 8 H+ <=> Dihydrolipoylprotein + [Fe-S] cluster scaffold protein + 2 Hydrogen sulfide + 4 Fe2+ + 2 L-Methionine + 2 5'-Deoxyadenosine + 2 Oxidized [2Fe-2S] ferredoxin (R12424, EC 2.8.1.8). Catalysed by lipoyl synthase: LIAS (107313823).
3. Dihydrolipoylprotein <=> Enzyme N6-(dihydrolipoyl)lysine. Dihydrolipoylprotein + Lipoyl-carrier protein E2 <=> Glycine cleavage system H + Enzyme N6-(dihydrolipoyl)lysine (R12432, EC 2.3.1.204). Catalysed by lipoyltransferase 1: LIPT1 (107307096).

Reaction sequence 76:
1. Betaine <=> N,N-Dimethylglycine. Betaine + L-Homocysteine <=> N,N-Dimethylglycine + L-Methionine (R02821, EC 2.1.1.5). Catalysed by betaine-homocysteine S-methyltransferase: 107305933.
2. N,N-Dimethylglycine <=> Sarcosine. N,N-Dimethylglycine + Tetrahydrofolate + Electron-transferring flavoprotein <=> Sarcosine + 5,10-Methylenetetrahydrofolate + Reduced electron-transferring flavoprotein (R01565, EC 1.5.8.4). Catalysed by dimethylglycine dehydrogenase: DMGDH (107305932).
3. Sarcosine <=> Glycine. Sarcosine + Tetrahydrofolate + Electron-transferring flavoprotein <=> Glycine + 5,10-Methylenetetrahydrofolate + Reduced electron-transferring flavoprotein (R00611, EC 1.5.8.3). Catalysed by sarcosine dehydrogenase: SARDH (107321866).

Reaction sequence 77:
1. D-Mannose <=> D-Mannose 6-phosphate. ATP + D-Mannose <=> ADP + D-Mannose 6-phosphate (R01326, EC 2.7.1.1). Catalysed by hexokinase: HK1, 107315745, HK3, 107323647.
2. D-Mannose 6-phosphate <=> D-Mannose 1-phosphate (R01818, EC 5.4.2.8). Catalysed by phosphomannomutase: PMM1 (107313164), PMM2 (107320836).
3. D-Mannose 1-phosphate <=> GDP-mannose. GTP + D-Mannose 1-phosphate <=> Diphosphate + GDP-mannose (R00885, EC 2.7.7.13). Catalysed by mannose-1-phosphate guanylyltransferase: GMPPA (107317010), GMPPB (107319589).

Reaction sequence 78 (genes listed for only part of it):
1. Putrescine <=> N-Acetylputrescine. Reaction R01156. No gene is listed for this step.
2. N-Acetylputrescine <=> N4-Acetylaminobutanal. N-Acetylputrescine + H2O + Oxygen <=> N4-Acetylaminobutanal + Ammonia + Hydrogen peroxide (R04025, EC 1.4.3.4). Catalysed by monoamine oxidase: 107324272, 107324276.
3. N4-Acetylaminobutanal <=> 4-Acetamidobutanoate. N4-Acetylaminobutanal + NAD+ + H2O <=> 4-Acetamidobutanoate + NADH + H+ (R05050, EC 1.2.1.3). Catalysed by aldehyde dehydrogenase (NAD+): ALDH2 (107321157), ALDH3A2 (107322396); aldehyde dehydrogenase family 9 member A1: ALDH9A1 (107317241); aldehyde dehydrogenase family 7 member A1: ALDH7A1.
4. 4-Acetamidobutanoate <=> 4-Aminobutanoate. Reaction R01987. No gene is listed for this step.

Reaction sequence 79:
1. N-Acylsphingosine <=> Glucosylceramide. UDP-glucose + N-Acylsphingosine <=> UDP + Glucosylceramide (R01497, EC 2.4.1.80). Catalysed by ceramide glucosyltransferase: UGCG (107306575).
2. Glucosylceramide <=> Lactosylceramide. Glucosylceramide + UDP-alpha-D-galactose <=> Lactosylceramide + UDP (R03354, EC 2.4.1.274). Catalysed by beta-1,4-galactosyltransferase 6: B4GALT6 (107310112); beta-1,4-galactosyltransferase 5: B4GALT5 (107323248).

Reaction sequence 80:
1. L-Glutamate <=> gamma-L-Glutamyl-L-cysteine. ATP + L-Glutamate + L-Cysteine <=> ADP + Orthophosphate + gamma-L-Glutamyl-L-cysteine (R00894, EC 6.3.2.2). Catalysed by glutamate---cysteine ligase catalytic subunit: GCLC (107312116); glutamate---cysteine ligase regulatory subunit: GCLM (107317396).
2. gamma-L-Glutamyl-L-cysteine <=> Glutathione. ATP + gamma-L-Glutamyl-L-cysteine + Glycine <=> ADP + Orthophosphate + Glutathione (R00497, EC 6.3.2.3). Catalysed by glutathione synthase: GSS (107322852).

Reaction sequence 81:
1. Sphingosine <=> Sphingosine 1-phosphate. Sphingosine + ATP <=> Sphingosine 1-phosphate + ADP (R01926, EC 2.7.1.91). Catalysed by sphingosine kinase: SPHK1 (107322120).
2. Sphingosine 1-phosphate <=> Ethanolamine phosphate. Sphingosine 1-phosphate <=> Ethanolamine phosphate + Hexadecenal (R06516, EC 4.1.2.27). Catalysed by sphinganine-1-phosphate aldolase: SGPL1 (107315742).

Reaction sequence 82:
1. Lactosylceramide <=> Globotriaosylceramide. UDP-D-galactose + Lactosylceramide <=> UDP + Globotriaosylceramide (R05960, EC 2.4.1.228). Catalysed by lactosylceramide 4-alpha-galactosyltransferase: A4GALT (107317221).
2. Globotriaosylceramide <=> Globoside. UDP-N-acetyl-D-galactosamine + Globotriaosylceramide <=> UDP + Globoside (R05962, EC 2.4.1.79). Catalysed by galactosylgalactosylglucosylceramide beta-D-acetylgalactosaminyltransferase: B3GALNT1 (107318361).

Reaction sequence 83:
1. Lactosylceramide <=> Lc3Cer. UDP-N-acetyl-D-glucosamine + Lactosylceramide <=> UDP + Lc3Cer (R05971, EC 2.4.1.206). Catalysed by beta-1,3-N-acetylglucosaminyltransferase 5: B3GNT5 (107318134).
2. Lc3Cer <=> Lc4Cer. UDP-D-galactose + Lc3Cer <=> UDP + Lc4Cer (R06006, EC 2.4.1.86). Catalysed by beta-1,3-galactosyltransferase 5: B3GALT5 (107323545); beta-1,3-galactosyltransferase 1: B3GALT1 (107316755); beta-1,3-galactosyltransferase 2: B3GALT2 (107317132).

Reaction sequence 84:
1. Starch <=> D-Glucose 1-phosphate. Starch + Orthophosphate <=> Amylose + D-Glucose 1-phosphate (R02111, EC 2.4.1.1). Catalysed by glycogen phosphorylase: PYGM (107307130), 107310736, PYGL (107315529); glycogen debranching enzyme: AGL (107317427).
2. D-Glucose 1-phosphate <=> D-Glucose 6-phosphate (R08639, EC 5.4.2.2). Catalysed by phosphoglucomutase: PGM1 (107317740).

Reaction sequence 85:
1. GDP-mannose <=> GDP-4-dehydro-6-deoxy-D-mannose. GDP-mannose <=> GDP-4-dehydro-6-deoxy-D-mannose + H2O (R00888, EC 4.2.1.47). Catalysed by GDPmannose 4,6-dehydratase: GMDS (107309572).
2. GDP-4-dehydro-6-deoxy-D-mannose <=> GDP-L-fucose. GDP-L-fucose + NADP+ <=> GDP-4-dehydro-6-deoxy-D-mannose + NADPH + H+ (R05692, EC 1.1.1.271). Catalysed by GDP-L-fucose synthase: GFUS (107310631).

Reaction sequence 86:
1. L-Fucose <=> L-Fucose 1-phosphate. ATP + L-Fucose <=> ADP + L-Fucose 1-phosphate (R03161, EC 2.7.1.52). Catalysed by fucokinase: FCSK (107319068).
2. L-Fucose 1-phosphate <=> GDP-L-fucose. GTP + L-Fucose 1-phosphate <=> Diphosphate + GDP-L-fucose (R01951, EC 2.7.7.30). Catalysed by fucose-1-phosphate guanylyltransferase: FPGT (107317799).

Reaction sequence 87 (genes listed for only part of it):
1. Cholesterol <=> 7alpha-Hydroxycholesterol. Cholesterol + Oxygen + [Reduced NADPH---hemoprotein reductase] <=> 7alpha-Hydroxycholesterol + [Oxidized NADPH---hemoprotein reductase] + H2O (R01463, EC 1.14.14.23). Catalysed by cholesterol 7alpha-monooxygenase: CYP7A1 (107310210).
2. 7alpha-Hydroxycholesterol <=> 7alpha-Hydroxycholest-4-en-3-one. 7alpha-Hydroxycholesterol + NAD+ <=> 7alpha-Hydroxycholest-4-en-3-one + NADH + H+ (R04263, EC 1.1.1.181). Catalysed by cholest-5-ene-3beta,7alpha-diol 3beta-dehydrogenase: 107322719.
3. 7alpha-Hydroxycholest-4-en-3-one <=> 4-Cholesten-7alpha,12alpha-diol-3-one. 7alpha-Hydroxycholest-4-en-3-one + [Reduced NADPH---hemoprotein reductase] + Oxygen <=> 4-Cholesten-7alpha,12alpha-diol-3-one + [Oxidized NADPH---hemoprotein reductase] + H2O (R04826, EC 1.14.14.139). Catalysed by sterol 12-alpha-hydroxylase: CYP8B1 (107308837).
4. 4-Cholesten-7alpha,12alpha-diol-3-one <=> 7alpha,12alpha-Dihydroxy-5beta-cholestan-3-one. 7alpha,12alpha-Dihydroxy-5beta-cholestan-3-one + NADP+ <=> 4-Cholesten-7alpha,12alpha-diol-3-one + NADPH + H+ (R04823, EC 1.3.1.3). Catalysed by 3-oxo-5-beta-steroid 4-dehydrogenase: AKR1D1 (107316041).
5. 7alpha,12alpha-Dihydroxy-5beta-cholestan-3-one <=> 3alpha,7alpha,12alpha-Trihydroxy-5beta-cholestane. Reaction R04824 or R04825. No gene is listed for this step.
6. 3alpha,7alpha,12alpha-Trihydroxy-5beta-cholestane <=> 3alpha,7alpha,12alpha,26-Tetrahydroxy-5beta-cholestane. 3alpha,7alpha,12alpha-Trihydroxy-5beta-cholestane + Oxygen + 2 H+ + 2 Reduced adrenal ferredoxin <=> 3alpha,7alpha,12alpha,26-Tetrahydroxy-5beta-cholestane + H2O + 2 Oxidized adrenal ferredoxin (R04807, EC 1.14.15.15). Catalysed by cholestanetriol 26-monooxygenase: CYP27A1 (107317020).
7. 3alpha,7alpha,12alpha,26-Tetrahydroxy-5beta-cholestane <=> 3alpha,7alpha,12alpha-Trihydroxy-5beta-cholestan-26-al (R08759, EC 1.14.15.15). Catalysed by cholestanetriol 26-monooxygenase: CYP27A1.
8. 3alpha,7alpha,12alpha-Trihydroxy-5beta-cholestan-26-al <=> 3alpha,7alpha,12alpha-Trihydroxy-5beta-cholestanoate. 3alpha,7alpha,12alpha-Trihydroxy-5beta-cholestan-26-al + Oxygen + 2 H+ + 2 Reduced adrenal ferredoxin <=> 3alpha,7alpha,12alpha-Trihydroxy-5beta-cholestanoate + H2O + 2 Oxidized adrenal ferredoxin (R08761, EC 1.14.15.15). Catalysed by cholestanetriol 26-monooxygenase: CYP27A1.
9. 3alpha,7alpha,12alpha-Trihydroxy-5beta-cholestanoate <=> (25R)-3alpha,7alpha,12alpha-Trihydroxy-5beta-cholestan-26-oyl-CoA. Reaction R08733. No gene is listed for this step.
10. (25R)-3alpha,7alpha,12alpha-Trihydroxy-5beta-cholestan-26-oyl-CoA <=> (25S)-3alpha,7alpha,12alpha-Trihydroxy-5beta-cholestan-26-oyl-CoA (R08734, EC 5.1.99.4). Catalysed by alpha-methylacyl-CoA racemase: AMACR (107305809).
11. (25S)-3alpha,7alpha,12alpha-Trihydroxy-5beta-cholestan-26-oyl-CoA <=> (24E)-3alpha,7alpha,12alpha-Trihydroxy-5beta-cholest-24-enoyl-CoA. Reaction R08735 (ACOX2), as in step 1 of reaction sequence 19.
12. (24E)-3alpha,7alpha,12alpha-Trihydroxy-5beta-cholest-24-enoyl-CoA <=> (24R,25R)-3alpha,7alpha,12alpha,24-Tetrahydroxy-5beta-cholestanoyl-CoA. Reaction R04813 (HSD17B4), as in step 2 of reaction sequence 19.
13. (24R,25R)-3alpha,7alpha,12alpha,24-Tetrahydroxy-5beta-cholestanoyl-CoA <=> 3alpha,7alpha,12alpha-Trihydroxy-5beta-24-oxocholestanoyl-CoA. Reaction R04812 (HSD17B4), as in step 3 of reaction sequence 19.
14. 3alpha,7alpha,12alpha-Trihydroxy-5beta-24-oxocholestanoyl-CoA <=> Choloyl-CoA. Reaction R03719 (SCP2), as in step 4 of reaction sequence 19.
15. Choloyl-CoA <=> Cholic acid. Choloyl-CoA + H2O <=> Cholic acid + CoA (R07296, EC 3.1.2.27). Catalysed by bile acid-CoA:amino acid N-acyltransferase: 107314177; acyl-CoA thioesterase 8: ACOT8 (107323042).
16. From the product of step 2: 7alpha-Hydroxycholest-4-en-3-one <=> 7alpha-Hydroxy-5beta-cholestan-3-one. 7alpha-Hydroxy-5beta-cholestan-3-one + NADP+ <=> 7alpha-Hydroxycholest-4-en-3-one + NADPH + H+ (R04817, EC 1.3.1.3). Catalysed by 3-oxo-5-beta-steroid 4-dehydrogenase: AKR1D1.
17. 7alpha-Hydroxy-5beta-cholestan-3-one <=> 3alpha,7alpha-Dihydroxy-5beta-cholestane. Reaction R04818 or R04819. No gene is listed for this step.
18. 3alpha,7alpha-Dihydroxy-5beta-cholestane <=> 3alpha,7alpha,26-Trihydroxy-5beta-cholestane. 3alpha,7alpha-Dihydroxy-5beta-cholestane + Oxygen + 2 H+ + 2 Reduced adrenal ferredoxin <=> 3alpha,7alpha,26-Trihydroxy-5beta-cholestane + H2O + 2 Oxidized adrenal ferredoxin (R04806, EC 1.14.15.15). Catalysed by cholestanetriol 26-monooxygenase: CYP27A1.
19. 3alpha,7alpha,26-Trihydroxy-5beta-cholestane <=> 3alpha,7alpha-Dihydroxy-5beta-cholestan-26-al (R08758, EC 1.14.15.15). Catalysed by cholestanetriol 26-monooxygenase: CYP27A1.
20. 3alpha,7alpha-Dihydroxy-5beta-cholestan-26-al <=> 3alpha,7alpha-Dihydroxy-5beta-cholestanate. 3alpha,7alpha-Dihydroxy-5beta-cholestan-26-al + Oxygen + 2 H+ + 2 Reduced adrenal ferredoxin <=> 3alpha,7alpha-Dihydroxy-5beta-cholestanate + H2O + 2 Oxidized adrenal ferredoxin (R08760, EC 1.14.15.15). Catalysed by cholestanetriol 26-monooxygenase: CYP27A1.
21. 3alpha,7alpha-Dihydroxy-5beta-cholestanate <=> (25R)-3alpha,7alpha-Dihydroxy-5beta-cholestanoyl-CoA. Reaction R08738. No gene is listed for this step.
22. (25R)-3alpha,7alpha-Dihydroxy-5beta-cholestanoyl-CoA <=> (25S)-3alpha,7alpha-Dihydroxy-5beta-cholestanoyl-CoA (R08739, EC 5.1.99.4). Catalysed by alpha-methylacyl-CoA racemase: AMACR.
23. (25S)-3alpha,7alpha-Dihydroxy-5beta-cholestanoyl-CoA <=> (24E)-3alpha,7alpha-Dihydroxy-5beta-cholest-24-enoyl-CoA. Reaction R08740 (ACOX2), as in step 5 of reaction sequence 19.
24. (24E)-3alpha,7alpha-Dihydroxy-5beta-cholest-24-enoyl-CoA <=> (24R,25R)-3alpha,7alpha,24-Trihydroxy-5beta-cholestanoyl-CoA. Reaction R04809 (HSD17B4), as in step 6 of reaction sequence 19.
25. (24R,25R)-3alpha,7alpha,24-Trihydroxy-5beta-cholestanoyl-CoA <=> 3alpha,7alpha-Dihydroxy-5beta-24-oxocholestanoyl-CoA. Reaction R04810 (HSD17B4), as in step 7 of reaction sequence 19.
26. 3alpha,7alpha-Dihydroxy-5beta-24-oxocholestanoyl-CoA <=> Chenodeoxycholoyl-CoA. Reaction R04811 (SCP2), as in step 8 of reaction sequence 19.
27. Chenodeoxycholoyl-CoA <=> Chenodeoxycholate. Chenodeoxycholate + CoA <=> Chenodeoxycholoyl-CoA + H2O (R03974, EC 3.1.2.27). Catalysed by bile acid-CoA:amino acid N-acyltransferase: 107314177; acyl-CoA thioesterase 8: ACOT8.

Reaction sequence 88 (genes listed for only part of it):
1. Dolichyl phosphate <=> N-Acetyl-D-glucosaminyldiphosphodolichol. UDP-N-acetyl-alpha-D-glucosamine + Dolichyl phosphate <=> UMP + N-Acetyl-D-glucosaminyldiphosphodolichol (R05969, EC 2.7.8.15). Catalysed by UDP-N-acetylglucosamine--dolichyl-phosphate N-acetylglucosaminephosphotransferase: DPAGT1 (107324112).
2. N-Acetyl-D-glucosaminyldiphosphodolichol <=> N,N'-Chitobiosyldiphosphodolichol. UDP-N-acetyl-D-glucosamine + N-Acetyl-D-glucosaminyldiphosphodolichol <=> UDP + N,N'-Chitobiosyldiphosphodolichol (R05970, EC 2.4.1.141). Catalysed by beta-1,4-N-acetylglucosaminyltransferase: ALG13 (107312757); beta-1,4-N-acetylglucosaminyltransferase: ALG14 (107317356).
3. N,N'-Chitobiosyldiphosphodolichol <=> (GlcNAc)2 (Man)1 (PP-Dol)1. GDP-D-mannose + N,N'-Chitobiosyldiphosphodolichol <=> GDP + G00003 (R05972, EC 2.4.1.142). Catalysed by beta-1,4-mannosyltransferase: ALG1 (107320944).
4. (GlcNAc)2 (Man)1 (PP-Dol)1 <=> (GlcNAc)2 (Man)2 (PP-Dol)1. GDP-D-mannose + G00003 <=> GDP + G00004 (R05973, EC 2.4.1.132). Catalysed by alpha-1,3/alpha-1,6-mannosyltransferase: ALG2 (107309970).
5. (GlcNAc)2 (Man)2 (PP-Dol)1 <=> (GlcNAc)2 (Man)3 (PP-Dol)1. GDP-D-mannose + G00004 <=> GDP + G00005 (R06238, EC 2.4.1.257). Catalysed by alpha-1,3/alpha-1,6-mannosyltransferase: ALG2.
6. (GlcNAc)2 (Man)3 (PP-Dol)1 <=> (GlcNAc)2 (Man)4 (PP-Dol)1. G00005 + GDP-D-mannose <=> G10526 + GDP (R06127, EC 2.4.1.131). Catalysed by alpha-1,2-mannosyltransferase: ALG11 (107308190).
7. (GlcNAc)2 (Man)4 (PP-Dol)1 <=> (GlcNAc)2 (Man)5 (PP-Dol)1. G10526 + GDP-D-mannose <=> G00006 + GDP (R06128, EC 2.4.1.131). Catalysed by alpha-1,2-mannosyltransferase: ALG11.
8. (GlcNAc)2 (Man)5 (PP-Dol)1 <=> (GlcNAc)2 (Man)6 (PP-Dol)1. Dolichyl phosphate D-mannose + G00006 <=> Dolichyl phosphate + G10595 (R06258, EC 2.4.1.258). Catalysed by alpha-1,3-mannosyltransferase: ALG3 (107318207).
9. (GlcNAc)2 (Man)6 (PP-Dol)1 <=> (GlcNAc)2 (Man)7 (PP-Dol)1. Dolichyl phosphate D-mannose + G10595 <=> Dolichyl phosphate + G10596 (R06259, EC 2.4.1.259). Catalysed by alpha-1,2-mannosyltransferase: ALG9 (107324267).
10. (GlcNAc)2 (Man)7 (PP-Dol)1 <=> (GlcNAc)2 (Man)8 (PP-Dol)1. Dolichyl phosphate D-mannose + G10596 <=> Dolichyl phosphate + G10597 (R06260, EC 2.4.1.260). Catalysed by alpha-1,6-mannosyltransferase: ALG12 (107308331).
11. (GlcNAc)2 (Man)8 (PP-Dol)1 <=> (GlcNAc)2 (Man)9 (PP-Dol)1. Dolichyl phosphate D-mannose + G10597 <=> Dolichyl phosphate + G00007 (R06261, EC 2.4.1.261). Catalysed by alpha-1,2-mannosyltransferase: ALG9.
12. From the substrate of step 1: Dolichyl phosphate <=> Dolichyl beta-D-glucosyl phosphate. Reaction R01005. No gene is listed for this step.
13. Dolichyl beta-D-glucosyl phosphate + (GlcNAc)2 (Man)9 (PP-Dol)1 <=> (Glc)1 (GlcNAc)2 (Man)9 (PP-Dol)1. Dolichyl D-glucosyl phosphate + G00007 <=> Dolichyl phosphate + G10598 (R06262, EC 2.4.1.267). Catalysed by alpha-1,3-glucosyltransferase: ALG6 (107317741).

The pathway described above: Metabolic pathways - Coturnix japonica (Japanese quail)
KEGG pathway cjo01100
